Histidine degradation in Homo sapiens
Subsystem of S1SBMLmodel (MolecularBioinformatics/NAD-GSMM), a genome-scale metabolic model of Homo sapiens. It holds 4 reactions and 4 genes.

1. HISD L-Histidine --> Urocanate + Ammonia (HISD), EC 4.3.1.3
   L-Histidine → Ammonia + Urocanate  (unknownCompartment1)
   Genes: HAL

2. URCN Urocanate + H2O --> 4-Imidazolone-5-propanoate (URCN), EC 4.2.1.49
   H2O + Urocanate → 4-Imidazolone-5-propanoate  (unknownCompartment1)
   Genes: UROC1

3. IZPN 4-Imidazolone-5-propanoate + H2O --> N-Formimino-L-glutamate (IZPN), EC 3.5.2.7
   4-Imidazolone-5-propanoate + H2O → N-Formimino-L-glutamate + H  (unknownCompartment1)
   Genes: AMDHD1

4. GluForTx 5-Formiminotetrahydrofolate + L-Glutamate --> Tetrahydrofolate + N-Formimino-L-glutamate (GluForTx), EC 2.1.2.5
   N-Formimino-L-glutamate + H + Tetrahydrofolate ⇌ 5-Formiminotetrahydrofolate + L-Glutamate  (unknownCompartment1)
   Genes: FTCD

Genes: HAL, UROC1, AMDHD1, FTCD